A KEGG organism pathway
Organism: Chromobacterium phragmitis IIBBL 112-1 (Prokaryotes > Bacteria > Betaproteobacteria > Chromobacterium) (part 8 of 8)
Genes are placed on KEGG's reference pathway by orthology. The organism may not use every step.

Further reactions
  1,2-Diacyl-sn-glycerol <=> Phosphatidate. ATP + 1,2-Diacyl-sn-glycerol <=> ADP + Phosphatidate (R02240, EC 2.7.1.107). Catalysed by diacylglycerol kinase (ATP): DK842_09945.
  N-Acetyl-D-glucosamine 6-phosphate <=> D-Glucosamine 6-phosphate. N-Acetyl-D-glucosamine 6-phosphate + H2O <=> D-Glucosamine 6-phosphate + Acetate (R02059, EC 3.5.1.25). Catalysed by N-acetylglucosamine-6-phosphate deacetylase: nagA (DK842_06490).
  Globotriaosylceramide <=> Globoside. H2O + Globoside <=> N-Acetyl-D-galactosamine + Globotriaosylceramide (R05963, EC 3.2.1.52). Catalysed by hexosaminidase: DK842_15020.
  GM3 <=> GM2. GM2 + H2O <=> GM3 + N-Acetyl-D-galactosamine (R06004, EC 3.2.1.52). Catalysed by hexosaminidase: DK842_15020.
  Ethanolamine <=> Acetaldehyde. Ethanolamine <=> Acetaldehyde + Ammonia (R00749, EC 4.3.1.7). Catalysed by ethanolamine ammonia-lyase large subunit: DK842_13490; ethanolamine ammonia-lyase small subunit: DK842_13485.
  CDP-diacylglycerol <=> Phosphatidylglycerophosphate. CDP-diacylglycerol + sn-Glycerol 3-phosphate <=> CMP + Phosphatidylglycerophosphate (R01801, EC 2.7.8.5). Catalysed by CDP-diacylglycerol---glycerol-3-phosphate 3-phosphatidyltransferase: pgsA (DK842_14070).
  Phosphatidylglycerophosphate <=> Phosphatidylglycerol. Phosphatidylglycerophosphate + H2O <=> Phosphatidylglycerol + Orthophosphate (R02029, EC 3.1.3.27). Catalysed by phosphatidylglycerophosphatase A: DK842_19285.
  Cardiolipin <=> Phosphatidylglycerol. 2 Phosphatidylglycerol <=> Cardiolipin + Glycerol (R07390, EC 2.7.8.-). Catalysed by cardiolipin synthase A/B: DK842_11380.
  D-Glucose 6-phosphate <=> D-Glucose. ATP + D-Glucose <=> ADP + D-Glucose 6-phosphate (R00299, EC 2.7.1.2). Catalysed by glucokinase: DK842_08675.
  D-Glucose 6-phosphate <=> D-Fructose 6-phosphate (R00771, EC 5.3.1.9). Catalysed by glucose-6-phosphate isomerase: DK842_08685, DK842_19160.
  Lactosylceramide sulfate <=> Gangliotriaosylceramide-II3 sulfate. Gangliotriaosylceramide-II3 sulfate + H2O <=> Lactosylceramide sulfate + N-Acetyl-D-galactosamine (R12963, EC 3.2.1.52). Catalysed by hexosaminidase: DK842_15020.
  Glutathione <=> Cys-Gly. Glutathione + H2O <=> Cys-Gly + L-Glutamate (R00494, EC 3.4.19.13). Catalysed by gamma-glutamyltranspeptidase / glutathione hydrolase: ggt (DK842_14650).
  Cys-Gly <=> Glycine + L-Cysteine. Cys-Gly + H2O <=> L-Cysteine + Glycine (R00899, EC 3.4.11.1, 3.4.11.2, 3.4.13.-). Catalysed by leucyl aminopeptidase: DK842_21595; aminopeptidase N: DK842_13450; dipeptidase D: DK842_20395.
  Glutathione <=> (5-L-Glutamyl)-L-amino acid. Glutathione + L-Amino acid <=> Cys-Gly + (5-L-Glutamyl)-L-amino acid (R01262, EC 2.3.2.2). Catalysed by gamma-glutamyltranspeptidase / glutathione hydrolase: ggt.
  Glutathione <=> R-S-Glutathione. RX + Glutathione <=> Halide + R-S-Glutathione (R03522, EC 2.5.1.18). Catalysed by glutathione S-transferase: DK842_01385, DK842_04850, DK842_07895, DK842_08375, DK842_09425, DK842_12965, DK842_13390, DK842_16095, DK842_22155.
  R-S-Glutathione <=> R-S-Cysteinylglycine. R-S-Glutathione + H2O <=> R-S-Cysteinylglycine + L-Glutamate (R03916, EC 2.3.2.2). Catalysed by gamma-glutamyltranspeptidase / glutathione hydrolase: ggt.
  R-S-Cysteinylglycine <=> S-Substituted L-cysteine. R-S-Cysteinylglycine + H2O <=> S-Substituted L-cysteine + Glycine (R04951, EC 3.4.11.1, 3.4.11.2, 3.4.13.-). Catalysed by leucyl aminopeptidase: DK842_21595; aminopeptidase N: DK842_13450; dipeptidase D: DK842_20395.
  Glutathione disulfide <=> Glutathione. Hydrogen peroxide + 2 Glutathione <=> Glutathione disulfide + 2 H2O (R00274, EC 1.11.1.9). Catalysed by glutathione peroxidase: DK842_02855, DK842_04090, DK842_13065.
  Glutathione disulfide <=> Glutathione. 2 Glutathione + ROOH <=> Glutathione disulfide + H2O + ROH (R12578, EC 1.11.1.27). Catalysed by glutathione-dependent peroxiredoxin: DK842_17300.
  Nitroalkane <=> Nitrite. Ethylnitronate + Oxygen + Reduced FMN <=> Acetaldehyde + Nitrite + FMN + H2O (R00025, EC 1.13.12.16). Catalysed by nitronate monooxygenase: DK842_11335, DK842_19115.
  4-Hydroxy-2-oxoglutarate <=> Glyoxylate. 4-Hydroxy-2-oxoglutarate <=> Pyruvate + Glyoxylate (R00470, EC 4.1.3.42). Catalysed by 2-dehydro-3-deoxyphosphogluconate aldolase / (4S)-4-hydroxy-2-oxoglutarate aldolase: DK842_08655.
  L-Asparagine <=> L-Aspartate. L-Asparagine + H2O <=> L-Aspartate + Ammonia (R00485, EC 3.5.1.1). Catalysed by L-asparaginase: DK842_15685; L-asparaginase / beta-aspartyl-peptidase: DK842_11340.
  L-Asparagine <=> L-Aspartate. ATP + L-Aspartate + L-Glutamine + H2O <=> AMP + Diphosphate + L-Asparagine + L-Glutamate (R00578, EC 6.3.5.4). Catalysed by asparagine synthase (glutamine-hydrolysing): DK842_01770, asnB (DK842_05325), asnB (DK842_11810), asnB (DK842_15815).
  ITP <=> IMP. ITP + H2O <=> IMP + Diphosphate (R00720, EC 3.6.1.66). Catalysed by XTP/dITP diphosphohydrolase: rdgB.
  ITP <=> IDP. ATP + IDP <=> ADP + ITP (R00722, EC 2.7.4.6). Catalysed by nucleoside-diphosphate kinase: DK842_02710.
  Ethanol <=> Acetaldehyde. Ethanol + NAD+ <=> Acetaldehyde + NADH + H+ (R00754, EC 1.1.1.1). Catalysed by S-(hydroxymethyl)glutathione dehydrogenase / alcohol dehydrogenase: DK842_05645; acetaldehyde dehydrogenase / alcohol dehydrogenase: DK842_13230; alcohol dehydrogenase: DK842_20570.
  D-Ribose <=> D-Ribose 5-phosphate. ATP + D-Ribose <=> ADP + D-Ribose 5-phosphate (R01051, EC 2.7.1.15). Catalysed by ribokinase: rbsK (DK842_22135).
  ADP-ribose <=> D-Ribose 5-phosphate. ADP-ribose + H2O <=> AMP + D-Ribose 5-phosphate (R01054, EC 3.6.1.13, 3.6.1.-). Catalysed by ADP-ribose diphosphatase: DK842_16155.
  Butanal <=> Butanoyl-CoA. Butanal + CoA + NAD+ <=> Butanoyl-CoA + NADH + H+ (R01172, EC 1.2.1.10). Catalysed by acetaldehyde dehydrogenase / alcohol dehydrogenase: DK842_13230.
  O-Acetyl-L-homoserine <=> L-Homocysteine. O-Acetyl-L-homoserine + Hydrogen sulfide <=> L-Homocysteine + Acetate (R01287, EC 2.5.1.49). Catalysed by O-acetylhomoserine (thiol)-lyase: DK842_16800.
  2-Oxosuccinamate <=> Oxaloacetate. 2-Oxosuccinamate + H2O <=> Oxaloacetate + Ammonia (R00348, EC 3.5.1.3). Catalysed by omega-amidase: DK842_17125.
  Acyl-[acyl-carrier protein] <=> trans-2,3-Dehydroacyl-[acyl-carrier protein]. Acyl-[acyl-carrier protein] + NADP+ <=> trans-2,3-Dehydroacyl-[acyl-carrier protein] + NADPH + H+ (R01404, EC 1.3.1.10). Catalysed by enoyl-[acyl-carrier protein] reductase I: DK842_03785, DK842_22595.
  Cob(I)alamin <=> Cobamide coenzyme. ATP + Cob(I)alamin <=> Triphosphate + Cobamide coenzyme (R01492, EC 2.5.1.17). Catalysed by cob(I)alamin adenosyltransferase: DK842_21580; cob(I)alamin adenosyltransferase: cobO.
  Deoxycytidine <=> dCMP. dCMP + H2O <=> Deoxycytidine + Orthophosphate (R01664, EC 3.1.3.5, 3.1.3.89). Catalysed by 5'-nucleotidase: DK842_15270; 5'-nucleotidase: DK842_01100; 5'/3'-nucleotidase: DK842_03470; 5'-nucleotidase: DK842_06415; 5'-nucleotidase / UDP-sugar diphosphatase: ushA.
  Pyridoxal <=> Pyridoxamine. Pyridoxamine + H2O + Oxygen <=> Pyridoxal + Ammonia + Hydrogen peroxide (R01710, EC 1.4.3.5). Catalysed by pyridoxamine 5'-phosphate oxidase: pdxH.
  Pyridoxal <=> Pyridoxine. Pyridoxine + Oxygen <=> Pyridoxal + Hydrogen peroxide (R01711, EC 1.4.3.5). Catalysed by pyridoxamine 5'-phosphate oxidase: pdxH.
  (R)-S-Lactoylglutathione <=> (R)-Lactate. (R)-S-Lactoylglutathione + H2O <=> Glutathione + (R)-Lactate (R01736, EC 3.1.2.6). Catalysed by hydroxyacylglutathione hydrolase: DK842_08910, gloB (DK842_13770).
  O-Acetyl-L-homoserine <=> L-Homoserine. Acetyl-CoA + L-Homoserine <=> CoA + O-Acetyl-L-homoserine (R01776, EC 2.3.1.31). Catalysed by homoserine O-acetyltransferase/O-succinyltransferase: DK842_05380.
  D-Glucosamine <=> D-Glucosamine 6-phosphate. ATP + D-Glucosamine <=> ADP + D-Glucosamine 6-phosphate (R01961, EC 2.7.1.8). Catalysed by glucosamine kinase: DK842_21250.
  O-Acetyl-L-homoserine <=> L-Homocysteine. O-Acetyl-L-homoserine + Thiosulfate + Thioredoxin + H+ <=> L-Homocysteine + Sulfite + Thioredoxin disulfide + Acetate (R02026). Catalysed by cystathionine gamma-synthase: DK842_11330; O-acetylhomoserine (thiol)-lyase: DK842_16800.
  Nicotinamide-beta-riboside <=> Nicotinamide. Nicotinamide-beta-riboside + Orthophosphate <=> Nicotinamide + alpha-D-Ribose 1-phosphate (R02294, EC 2.4.2.1). Catalysed by purine-nucleoside phosphorylase: deoD.
  Nicotinamide-beta-riboside <=> Nicotinamide D-ribonucleotide. Nicotinamide D-ribonucleotide + H2O <=> Nicotinamide-beta-riboside + Orthophosphate (R02323, EC 3.1.3.5). Catalysed by 5'-nucleotidase: DK842_15270; 5'-nucleotidase: DK842_01100; 5'/3'-nucleotidase: DK842_03470; 5'-nucleotidase / UDP-sugar diphosphatase: ushA.
  Nicotinamide D-ribonucleotide <=> NAD+. NAD+ + H2O <=> AMP + Nicotinamide D-ribonucleotide (R00103, EC 3.6.1.22). Catalysed by NAD+ diphosphatase: DK842_21295.
  Nicotinamide D-ribonucleotide <=> NAD+. ATP + Nicotinamide D-ribonucleotide <=> Diphosphate + NAD+ (R00137, EC 2.7.7.18). Catalysed by nicotinate-nucleotide adenylyltransferase: DK842_06705.
  Nicotinamide D-ribonucleotide <=> Nicotinamide. Nicotinamide D-ribonucleotide + Diphosphate <=> Nicotinamide + 5-Phospho-alpha-D-ribose 1-diphosphate (R01271, EC 2.4.2.12). Catalysed by nicotinamide phosphoribosyltransferase: DK842_09175.
  Nicotinamide D-ribonucleotide <=> Nicotinate D-ribonucleotide. Nicotinamide D-ribonucleotide + H2O <=> Nicotinate D-ribonucleotide + Ammonia (R02322, EC 3.5.1.42). Catalysed by nicotinamide-nucleotide amidase: DK842_19165.
  Deoxycytidine <=> Deoxyuridine. Deoxycytidine + H2O <=> Deoxyuridine + Ammonia (R02485, EC 3.5.4.5). Catalysed by cytidine deaminase: DK842_20015.
  Deoxyuridine <=> dUMP. ATP + Deoxyuridine <=> ADP + dUMP (R02099, EC 2.7.1.21). Catalysed by thymidine kinase: DK842_19020.
  Deoxyuridine <=> dUMP. dUMP + H2O <=> Deoxyuridine + Orthophosphate (R02102, EC 3.1.3.5, 3.1.3.89). Catalysed by 5'-nucleotidase: DK842_15270; 5'-nucleotidase: DK842_01100; 5'/3'-nucleotidase: DK842_03470; 5'-nucleotidase: DK842_06415; 5'-nucleotidase / UDP-sugar diphosphatase: ushA.
  Deoxyuridine <=> Uracil. Deoxyuridine + Orthophosphate <=> Uracil + 2-Deoxy-D-ribose 1-phosphate (R02484, EC 2.4.2.4, 2.4.2.1). Catalysed by thymidine phosphorylase: deoA; purine-nucleoside phosphorylase: deoD.
  (R)-Lactaldehyde <=> Methylglyoxal. (R)-Lactaldehyde + NAD+ <=> Methylglyoxal + NADH + H+ (R02527, EC 1.1.1.79). Catalysed by glyoxylate/hydroxypyruvate reductase: DK842_15870.
  (R)-S-Lactoylglutathione <=> Methylglyoxal. (R)-S-Lactoylglutathione <=> Glutathione + Methylglyoxal (R02530, EC 4.4.1.5). Catalysed by lactoylglutathione lyase: gloA (DK842_15565), DK842_17200.
  beta-D-Fructose 6-phosphate <=> alpha-D-Glucose 6-phosphate. alpha-D-Glucose 6-phosphate <=> beta-D-Fructose 6-phosphate (R02740, EC 5.3.1.9). Catalysed by glucose-6-phosphate isomerase: DK842_08685, DK842_19160.
  2-Deoxy-D-ribose 1-phosphate <=> 2-Deoxy-D-ribose 5-phosphate (R02749, EC 5.4.2.7). Catalysed by phosphopentomutase: DK842_03565.
  2-Deoxy-D-ribose 5-phosphate <=> D-Glyceraldehyde 3-phosphate. 2-Deoxy-D-ribose 5-phosphate <=> D-Glyceraldehyde 3-phosphate + Acetaldehyde (R01066, EC 4.1.2.4). Catalysed by deoxyribose-phosphate aldolase: DK842_03575.
  2-Deoxy-D-ribose 5-phosphate <=> Deoxyribose. 2-Deoxy-D-ribose 5-phosphate + ADP <=> Deoxyribose + ATP (R02750, EC 2.7.1.15). Catalysed by ribokinase: rbsK.
  3-Oxoacyl-[acyl-carrier protein] <=> (3R)-3-Hydroxyacyl-[acyl-carrier protein]. (3R)-3-Hydroxyacyl-[acyl-carrier protein] + NADP+ <=> 3-Oxoacyl-[acyl-carrier protein] + NADPH + H+ (R02767, EC 1.1.1.100). Catalysed by 3-oxoacyl-[acyl-carrier protein] reductase: DK842_00280, fabG, DK842_02960, DK842_11870.
  (3R)-3-Hydroxyacyl-[acyl-carrier protein] <=> trans-2,3-Dehydroacyl-[acyl-carrier protein]. (3R)-3-Hydroxyacyl-[acyl-carrier protein] <=> trans-2,3-Dehydroacyl-[acyl-carrier protein] + H2O (R10208, EC 4.2.1.59). Catalysed by 3-hydroxyacyl-[acyl-carrier-protein] dehydratase: DK842_11855, fabZ.
  UDP-N-acetylmuramoyl-L-alanine <=> UDP-N-acetylmuramoyl-L-alanyl-D-glutamate. ATP + UDP-N-acetylmuramoyl-L-alanine + D-Glutamate <=> ADP + Orthophosphate + UDP-N-acetylmuramoyl-L-alanyl-D-glutamate (R02783, EC 6.3.2.9). Catalysed by UDP-N-acetylmuramoylalanine--D-glutamate ligase: DK842_09570.
  UDP-N-acetylmuramoyl-L-alanyl-gamma-D-glutamyl-L-lysine <=> UDPMurNAc(oyl-L-Ala-D-gamma-Glu-L-Lys-D-Ala-D-Ala). ATP + UDP-N-acetylmuramoyl-L-alanyl-gamma-D-glutamyl-L-lysine + D-Alanyl-D-alanine <=> ADP + Orthophosphate + UDPMurNAc(oyl-L-Ala-D-gamma-Glu-L-Lys-D-Ala-D-Ala) (R04573, EC 6.3.2.10). Catalysed by UDP-N-acetylmuramoyl-tripeptide--D-alanyl-D-alanine ligase: DK842_09560.
  UDPMurNAc(oyl-L-Ala-D-gamma-Glu-L-Lys-D-Ala-D-Ala) <=> MurAc(oyl-L-Ala-D-gamma-Glu-L-Lys-D-Ala-D-Ala)-diphospho-undecaprenol. UDPMurNAc(oyl-L-Ala-D-gamma-Glu-L-Lys-D-Ala-D-Ala) + di-trans,poly-cis-Undecaprenyl phosphate <=> UMP + MurAc(oyl-L-Ala-D-gamma-Glu-L-Lys-D-Ala-D-Ala)-diphospho-undecaprenol (R05629, EC 2.7.8.13). Catalysed by phospho-N-acetylmuramoyl-pentapeptide-transferase: DK842_09565.
  MurAc(oyl-L-Ala-D-gamma-Glu-L-Lys-D-Ala-D-Ala)-diphospho-undecaprenol <=> Undecaprenyl-diphospho-N-acetylmuramoyl-(N-acetylglucosamine)-L-alanyl-gamma-D-glutamyl-L-lysyl-D-alanyl-D-alanine. MurAc(oyl-L-Ala-D-gamma-Glu-L-Lys-D-Ala-D-Ala)-diphospho-undecaprenol + UDP-N-acetyl-alpha-D-glucosamine <=> Undecaprenyl-diphospho-N-acetylmuramoyl-(N-acetylglucosamine)-L-alanyl-gamma-D-glutamyl-L-lysyl-D-alanyl-D-alanine + UDP (R05662, EC 2.4.1.227). Catalysed by UDP-N-acetylglucosamine--N-acetylmuramyl-(pentapeptide) pyrophosphoryl-undecaprenol N-acetylglucosamine transferase: murG.
  XTP <=> Xanthosine 5'-phosphate. XTP + H2O <=> Xanthosine 5'-phosphate + Diphosphate (R02720, EC 3.6.1.66). Catalysed by XTP/dITP diphosphohydrolase: rdgB.
  Pantetheine <=> Pantetheine 4'-phosphate. ATP + Pantetheine <=> ADP + Pantetheine 4'-phosphate (R02971, EC 2.7.1.33). Catalysed by type III pantothenate kinase: DK842_06855.
  UDP-N-acetylmuramoyl-L-alanine <=> UDP-N-acetylmuramate. ATP + UDP-N-acetylmuramate + L-Alanine <=> ADP + Orthophosphate + UDP-N-acetylmuramoyl-L-alanine (R03193, EC 6.3.2.8). Catalysed by UDP-N-acetylmuramate--alanine ligase: DK842_09585.
  O-Acetyl-L-homoserine <=> L-Cystathionine. O-Acetyl-L-homoserine + L-Cysteine <=> L-Cystathionine + Acetate (R03217, EC 2.5.1.48). Catalysed by cystathionine gamma-synthase: DK842_11330.
  2',3'-Cyclic AMP <=> 3'-AMP. 2',3'-Cyclic AMP + H2O <=> 3'-AMP (R03537, EC 3.1.4.16). Catalysed by 2',3'-cyclic-nucleotide 2'-phosphodiesterase / 3'-nucleotidase: DK842_07890.
  3'-AMP <=> Adenosine. 3'-AMP + H2O <=> Adenosine + Orthophosphate (R01562, EC 3.1.3.6). Catalysed by 2',3'-cyclic-nucleotide 2'-phosphodiesterase / 3'-nucleotidase: DK842_07890; 5'/3'-nucleotidase: DK842_03470.
  2',3'-Cyclic UMP <=> 3'-UMP. 2',3'-Cyclic UMP + H2O <=> 3'-UMP (R03538, EC 3.1.4.16). Catalysed by 2',3'-cyclic-nucleotide 2'-phosphodiesterase / 3'-nucleotidase: DK842_07890.
  3'-UMP <=> Uridine. 3'-UMP + H2O <=> Uridine + Orthophosphate (R01877, EC 3.1.3.6). Catalysed by 2',3'-cyclic-nucleotide 2'-phosphodiesterase / 3'-nucleotidase: DK842_07890; 5'/3'-nucleotidase: DK842_03470.
  Cyanate <=> Carbamate. Cyanate + H+ + HCO3- <=> CO2 + Carbamate (R03546, EC 4.2.1.104). Catalysed by cyanate lyase: cynS (DK842_16495).
  Carbamate <=> Carbamoyl phosphate. ATP + Carbamate <=> ADP + Carbamoyl phosphate (R01395, EC 2.7.2.2, 6.3.5.5). Catalysed by carbamate kinase: arcC; carbamoyl-phosphate synthase large subunit: carB; carbamoyl-phosphate synthase small subunit: DK842_04180.
  Glutaminyl-tRNA <=> L-Glutamine. ATP + L-Glutamine + tRNA(Gln) <=> AMP + Diphosphate + Glutaminyl-tRNA (R03652, EC 6.1.1.18). Catalysed by glutaminyl-tRNA synthetase: DK842_15945.
  5,6-Dihydroxyindole <=> Indole-5,6-quinone. 2 5,6-Dihydroxyindole + Oxygen <=> 2 Indole-5,6-quinone + 2 H2O (R04884, EC 1.14.18.1). Catalysed by tyrosinase: DK842_01180.
  Phylloquinone <=> Phylloquinol. Phylloquinone + NADH + H+ <=> Phylloquinol + NAD+ (R03816, EC 1.6.5.2). Catalysed by NAD(P)H dehydrogenase (quinone): DK842_05305, DK842_20870.
  Glutaminyl-tRNA <=> L-Glutamyl-tRNA(Gln). Glutaminyl-tRNA + L-Glutamate + Orthophosphate + ADP <=> L-Glutamyl-tRNA(Gln) + L-Glutamine + ATP + H2O (R03905, EC 6.3.5.7). Catalysed by aspartyl-tRNA(Asn)/glutamyl-tRNA(Gln) amidotransferase subunit A: DK842_09525; aspartyl-tRNA(Asn)/glutamyl-tRNA(Gln) amidotransferase subunit B: gatB (DK842_09530); aspartyl-tRNA(Asn)/glutamyl-tRNA(Gln) amidotransferase subunit C: DK842_09520.
  2',3'-Cyclic CMP <=> 3'-CMP. 2',3'-Cyclic CMP + H2O <=> 3'-CMP (R03929, EC 3.1.4.16). Catalysed by 2',3'-cyclic-nucleotide 2'-phosphodiesterase / 3'-nucleotidase: DK842_07890.
  3'-CMP <=> Cytidine. 3'-CMP + H2O <=> Cytidine + Orthophosphate (R02370, EC 3.1.3.6). Catalysed by 2',3'-cyclic-nucleotide 2'-phosphodiesterase / 3'-nucleotidase: DK842_07890; 5'/3'-nucleotidase: DK842_03470.
  Globoside <=> alpha-D-Galactosyl-(1->4)-beta-D-galactosyl-(1->4)-beta-D-glucosyl-(1<->1)-ceramide. alpha-D-Galactosyl-(1->4)-beta-D-galactosyl-(1->4)-beta-D-glucosyl-(1<->1)-ceramide + N-Acetyl-D-galactosamine <=> Globoside + H2O (R04184, EC 3.2.1.52). Catalysed by hexosaminidase: DK842_15020.
  O-1-Alk-1-enyl-2-acyl-sn-glycero-3-phosphoethanolamine <=> 1-Alkenyl-2-acylglycerol. O-1-Alk-1-enyl-2-acyl-sn-glycero-3-phosphoethanolamine + H2O <=> 1-Alkenyl-2-acylglycerol + Ethanolamine phosphate (R07381, EC 3.1.4.3). Catalysed by phospholipase C: DK842_04830, DK842_18460.
  N-Acetyl-D-galactosaminyl-(N-acetylneuraminyl)-D-galactosyl-D-glucosylceramide <=> GM3. N-Acetyl-D-galactosaminyl-(N-acetylneuraminyl)-D-galactosyl-D-glucosylceramide + H2O <=> GM3 + N-Acetyl-D-galactosamine (R04586, EC 3.2.1.52). Catalysed by hexosaminidase: DK842_15020.
  Se-Methyl-L-selenocysteine <=> Methaneselenol. Se-Methyl-L-selenocysteine + H2O <=> Pyruvate + Ammonia + Methaneselenol (R09366, EC 4.4.1.1). Catalysed by cystathionine gamma-lyase: DK842_01880.
  L-Selenocysteine <=> L-Selenocystathionine. O-Phosphorylhomoserine + L-Selenocysteine <=> L-Selenocystathionine + Orthophosphate (R04944, EC 2.5.1.48). Catalysed by cystathionine gamma-synthase: DK842_11330.
  Selenohomocysteine <=> L-Selenomethionine. Selenohomocysteine + 5-Methyltetrahydropteroyltri-L-glutamate <=> L-Selenomethionine + Tetrahydropteroyltri-L-glutamate (R09365, EC 2.1.1.13, 2.1.1.14). Catalysed by 5-methyltetrahydrofolate--homocysteine methyltransferase: DK842_08340; 5-methyltetrahydropteroyltriglutamate--homocysteine methyltransferase: DK842_03105.
  L-Selenomethionine <=> Methaneselenol. L-Selenomethionine + H2O <=> Methaneselenol + Ammonia + 2-Oxobutanoate (R04770, EC 4.4.1.1). Catalysed by cystathionine gamma-lyase: DK842_01880.
  L-Selenomethionine <=> Selenomethionyl-tRNA(Met). ATP + L-Selenomethionine + tRNA(Met) <=> AMP + Diphosphate + Selenomethionyl-tRNA(Met) (R04773, EC 6.1.1.10). Catalysed by methionyl-tRNA synthetase: DK842_13725.
  L-Selenocysteine <=> L-Selenocystathionine. O-Succinyl-L-homoserine + L-Selenocysteine <=> L-Selenocystathionine + Succinate (R04946, EC 2.5.1.48). Catalysed by cystathionine gamma-synthase: DK842_11330.
  GA2 <=> Lactosylceramide. GA2 + H2O <=> Lactosylceramide + N-Acetyl-D-galactosamine (R03492, EC 3.2.1.52). Catalysed by hexosaminidase: DK842_15020.
  2',3'-Cyclic GMP <=> Guanosine 3'-phosphate. 2',3'-Cyclic GMP + H2O <=> Guanosine 3'-phosphate (R05135, EC 3.1.4.16). Catalysed by 2',3'-cyclic-nucleotide 2'-phosphodiesterase / 3'-nucleotidase: DK842_07890.
  Guanosine 3'-phosphate <=> Guanosine. Guanosine 3'-phosphate + H2O <=> Guanosine + Orthophosphate (R02148, EC 3.1.3.6). Catalysed by 2',3'-cyclic-nucleotide 2'-phosphodiesterase / 3'-nucleotidase: DK842_07890; 5'/3'-nucleotidase: DK842_03470.
  trans-3-Chloroallyl aldehyde <=> trans-3-Chloro-2-propene-1-ol. trans-3-Chloro-2-propene-1-ol + NAD+ <=> trans-3-Chloroallyl aldehyde + NADH + H+ (R05233, EC 1.1.1.1). Catalysed by S-(hydroxymethyl)glutathione dehydrogenase / alcohol dehydrogenase: DK842_05645; acetaldehyde dehydrogenase / alcohol dehydrogenase: DK842_13230; alcohol dehydrogenase: DK842_20570.
  cis-3-Chloroallyl aldehyde <=> cis-3-Chloro-2-propene-1-ol. cis-3-Chloro-2-propene-1-ol + NAD+ <=> cis-3-Chloroallyl aldehyde + NADH + H+ (R05234, EC 1.1.1.1). Catalysed by S-(hydroxymethyl)glutathione dehydrogenase / alcohol dehydrogenase: DK842_05645; acetaldehyde dehydrogenase / alcohol dehydrogenase: DK842_13230; alcohol dehydrogenase: DK842_20570.
  cis-2-Chloro-4-carboxymethylenebut-2-en-1,4-olide <=> 2-Chloromaleylacetate. cis-2-Chloro-4-carboxymethylenebut-2-en-1,4-olide + H2O <=> 2-Chloromaleylacetate (R05511, EC 3.1.1.45). Catalysed by carboxymethylenebutenolidase: DK842_01000.
  L-Allothreonine <=> Glycine. L-Allothreonine <=> Glycine + Acetaldehyde (R06171, EC 4.1.2.48). Catalysed by threonine aldolase: DK842_09770.
  (6Z,9Z,12Z)-Octadecatrienoic acid <=> Linoleate. Linoleate + 2 Reduced ferredoxin + Oxygen + 2 H+ <=> (6Z,9Z,12Z)-Octadecatrienoic acid + 2 Oxidized ferredoxin + 2 H2O (R07063, EC 1.14.19.46). Catalysed by sn-1 linoleoyl-lipid 6-desaturase: DK842_15490.
  4-Fluoromuconolactone <=> 2-Maleylacetate. 4-Fluoromuconolactone + H2O <=> 2-Maleylacetate + Hydrofluoric acid (R08121, EC 3.1.1.45). Catalysed by carboxymethylenebutenolidase: DK842_01000.
  Propan-2-ol <=> Acetone. Propan-2-ol + NAD+ <=> Acetone + NADH + H+ (R10703, EC 1.1.1.-). Catalysed by alcohol dehydrogenase: DK842_11880.
  (2-Amino-1-hydroxyethyl)phosphonate <=> Glycine. (2-Amino-1-hydroxyethyl)phosphonate + Oxygen <=> Glycine + Orthophosphate (R10722, EC 1.13.11.78). Catalysed by 2-amino-1-hydroxyethylphosphonate dioxygenase (glycine-forming): DK842_16370.
  L-Allothreonine <=> L-2-Amino-3-oxobutanoic acid. L-Allothreonine + NADP+ <=> L-2-Amino-3-oxobutanoic acid + NADPH + H+ (R10851, EC 1.1.1.381). Catalysed by 3-hydroxy acid dehydrogenase / malonic semialdehyde reductase: DK842_00320.
  (S)-2-Aminobutanoate <=> 2-Oxobutanoate. (S)-2-Aminobutanoate + 2-Oxoglutarate <=> 2-Oxobutanoate + L-Glutamate (R10991, EC 2.6.1.42). Catalysed by branched-chain amino acid aminotransferase: DK842_17595.
  (S)-2-Aminobutanoate <=> gamma-L-Glutamyl-L-2-aminobutyrate. ATP + L-Glutamate + (S)-2-Aminobutanoate <=> ADP + Orthophosphate + gamma-L-Glutamyl-L-2-aminobutyrate (R10993, EC 6.3.2.2). Catalysed by glutamate---cysteine ligase: gshA.
  gamma-L-Glutamyl-L-2-aminobutyrate <=> Ophthalmate. ATP + gamma-L-Glutamyl-L-2-aminobutyrate + Glycine <=> ADP + Orthophosphate + Ophthalmate (R10994, EC 6.3.2.3). Catalysed by glutathione synthase: DK842_09940.
  H. pylori KDO2-lipid IVA <=> Stearoyl-KDO2-lipid IVA. Octadecanoyl-[acyl-carrier protein] + H. pylori KDO2-lipid IVA <=> Stearoyl-KDO2-lipid IVA + Acyl-carrier protein (R12193, EC 2.3.1.-). Catalysed by Kdo2-lipid IVA lauroyltransferase/acyltransferase: DK842_12325, DK842_12330.
  Acyl-[acyl-carrier protein] <=> Acyl phosphate. Acyl-[acyl-carrier protein] + Orthophosphate <=> Acyl phosphate + Acyl-carrier protein (R12240, EC 2.3.1.274). Catalysed by phosphate acyltransferase: DK842_02035.
  Acyl-[acyl-carrier protein] + Malonyl-[acyl-carrier protein] <=> 3-Oxoacyl-[acyl-carrier protein] + CO2 + Acyl-carrier protein (R02768, EC 2.3.1.179). Catalysed by 3-oxoacyl-[acyl-carrier-protein] synthase II: DK842_00305, fabF, DK842_11860, DK842_11865.

Other genes on the map
  ccoN (DK842_13440): cytochrome-c oxidase, cbb3-type subunit I [K00404; EC 7.1.1.9]
  ccoO (DK842_13435): cytochrome-c oxidase, cbb3-type subunit II [K00405]
  ccoP (DK842_13425): cytochrome-c oxidase, cbb3-type subunit III [K00406]
  DK842_13430: CcoQ/FixQ family Cbb3-type cytochrome c oxidase assembly chaperone [K00407]
  petA (DK842_11565): ubiquinol-cytochrome c reductase iron-sulfur subunit [K00411; EC 7.1.1.8]
  DK842_11570: cytochrome b [K00412]
  DK842_11575: cytochrome c1 [K00413]
  DK842_01895: acyl-CoA desaturase [K00507; EC 1.14.19.1]
  DK842_03905: acyl-CoA desaturase [K00507; EC 1.14.19.1]
  DK842_05995: F0F1 ATP synthase subunit A [K02108]
  DK842_05985: F0F1 ATP synthase subunit B [K02109]
  DK842_05990: F0F1 ATP synthase subunit C [K02110]
  DK842_05975: F0F1 ATP synthase subunit alpha [K02111; EC 7.1.2.2, 7.2.2.1]
  atpD (DK842_05965): F0F1 ATP synthase subunit beta [K02112; EC 7.1.2.2, 7.2.2.1]
  DK842_05980: F0F1 ATP synthase subunit delta [K02113]
  DK842_05960: F0F1 ATP synthase subunit epsilon [K02114]
  DK842_05970: F0F1 ATP synthase subunit gamma [K02115]
  DK842_06275: cytochrome c oxidase assembly protein [K02258]
  ctaD (DK842_06280): cytochrome c oxidase subunit I [K02274; EC 7.1.1.9]
  coxB (DK842_06285): cytochrome c oxidase subunit II [K02275; EC 7.1.1.9]
  DK842_06265: cytochrome c oxidase subunit 3 [K02276; EC 7.1.1.9]
  cyoC (DK842_11635): cytochrome o ubiquinol oxidase subunit III [K02299]
  cyoD (DK842_11640): cytochrome o ubiquinol oxidase subunit IV [K02300]
  waaC (DK842_08220): lipopolysaccharide heptosyltransferase I [K02841; EC 2.4.99.23]
  waaF (DK842_17585): lipopolysaccharide heptosyltransferase II [K02843; EC 2.4.99.24]
  DK842_05260: glycosyl transferase family 1 [K02844; EC 2.4.1.-]
  rfaQ (DK842_05265): putative lipopolysaccharide heptosyltransferase III [K02849; EC 2.4.99.25]
  DK842_09550: cell division protein [K03587; EC 3.4.16.4]
  DK842_18905: cell division protein [K03587; EC 3.4.16.4]
  mtgA (DK842_03010): monofunctional biosynthetic peptidoglycan transglycosylase [K03814; EC 2.4.99.28]
  DK842_12495: NAD(P)/FAD-dependent oxidoreductase [K03885; EC 1.6.5.9]
  DK842_05200: penicillin-binding protein [K05366; EC 2.4.99.28, 3.4.16.4]
  pbpC (DK842_19970): penicillin-binding protein 1C [K05367; EC 2.4.99.28]
  mrdA (DK842_09500): penicillin-binding protein 2 [K05515; EC 3.4.16.4]
  DK842_00380: peptidase [K07258; EC 3.4.16.4]
  dacB (DK842_13165): D-alanyl-D-alanine carboxypeptidase/D-alanyl-D-alanine-endopeptidase [K07259; EC 3.4.16.4, 3.4.21.-]
  DK842_08820: cytochrome C biogenesis protein CcsA [K08738]
  DK842_11135: Sterol-binding domain protein [K24843]

Name of this pathway: Metabolic pathways - Chromobacterium phragmitis IIBBL 112-1
KEGG pathway chri01100

Modules complete in this genome
  Valine/isoleucine biosynthesis, pyruvate => valine / 2-oxobutanoate => isoleucine (M00019)
  Serine biosynthesis, glycerate-3P => serine (M00020)
  Cysteine biosynthesis, serine => cysteine (M00021)
  Shikimate pathway, phosphoenolpyruvate + erythrose-4P => chorismate (M00022)
  Tryptophan biosynthesis, chorismate => tryptophan (M00023)
  Phenylalanine biosynthesis, chorismate => phenylpyruvate => phenylalanine (M00024)
  Tyrosine biosynthesis, chorismate => HPP => tyrosine (M00025)
  Tetrahydrofolate biosynthesis, GTP => THF (M00126)
  Fumarate reductase, prokaryotes (M00150)
  Histidine biosynthesis, PRPP => histidine (M00026)
  Ornithine biosynthesis, glutamate => ornithine (M00028)
  Methionine degradation (M00035)
  De novo purine biosynthesis, PRPP + glutamine => IMP (M00048)
  Adenine ribonucleotide biosynthesis, IMP => ADP,ATP (M00049)
  Guanine ribonucleotide biosynthesis, IMP => GDP,GTP (M00050)
  De novo pyrimidine biosynthesis, glutamine (+ PRPP) => UMP (M00051)
  Pyrimidine ribonucleotide biosynthesis, UMP => UDP/UTP,CDP/CTP (M00052)
  Cytochrome c oxidase, cbb3-type (M00156)
  Deoxyribonucleotide biosynthesis, ADP/GDP/CDP/UDP => dATP/dGTP/dCTP/dUTP (M00053)
  beta-Oxidation, acyl-CoA synthesis (M00086)
  Polyamine biosynthesis, arginine => agmatine => putrescine => spermidine (M00133)
  CMP-KDO biosynthesis, ribulose-5P => CMP-KDO (M00063)
  ADP-LDmanHep biosynthesis, sedoheptulose-7P => ADP-LDmanHep (M00064)
  Cysteine biosynthesis, homocysteine + serine => cysteine (M00338)
  Tyrosine degradation, tyrosine => homogentisate (M00044)
  Histidine degradation, histidine => N-formiminoglutamate => glutamate (M00045)
  NADH:quinone oxidoreductase, prokaryotes (M00144)
  Succinate dehydrogenase, prokaryotes (M00149)
  Citrate cycle, first carbon oxidation, oxaloacetate => 2-oxoglutarate (M00010)
  Citrate cycle, second carbon oxidation, 2-oxoglutarate => oxaloacetate (M00011)
  Glyoxylate cycle (M00012)
  Glycolysis, core module involving three-carbon compounds (M00002)
  PRPP biosynthesis, ribose-5P => PRPP (M00005)
  Glycolysis (Embden-Meyerhof pathway), glucose => pyruvate (M00001)
  NAD biosynthesis, aspartate => quinolinate => NAD (M00115)
  Ubiquinone biosynthesis, prokaryotes, chorismate (+ polyprenyl-PP) => ubiquinol (M00117)
  Glutathione biosynthesis, glutamate => glutathione (M00118)
  Pentose phosphate pathway, non-oxidative phase, fructose-6P => ribose-5P (M00007)
  Entner-Doudoroff pathway, glucose-6P => glyceraldehyde-3P + pyruvate (M00008)
  Citrate cycle (TCA cycle, Krebs cycle) (M00009)
  Proline biosynthesis, glutamate => proline (M00015)
  Lysine biosynthesis, succinyl-DAP pathway, aspartate => lysine (M00016)
  Threonine biosynthesis, aspartate => homoserine => threonine (M00018)
  Heme biosynthesis, plants and bacteria, glutamate => heme (M00121)
  Cobalamin biosynthesis, cobyrinate a,c-diamide => cobalamin (M00122)
  Biotin biosynthesis, pimeloyl-ACP/CoA => biotin (M00123)
  Cytochrome bc1 complex respiratory unit (M00151)
  Cytochrome c oxidase, prokaryotes (M00155)
  UDP-Glc biosynthesis, Glc => UDP-Glc (M00549)
  Glycine cleavage system (M00621)
  Cytochrome o ubiquinol oxidase (M00417)
  Assimilatory nitrate reduction, nitrate => ammonia (M00531)
  Isoleucine biosynthesis, threonine => 2-oxobutanoate => isoleucine (M00570)
  Pimeloyl-ACP biosynthesis, BioC-BioH pathway, malonyl-ACP => pimeloyl-ACP (M00572)
  F-type ATPase, prokaryotes and chloroplasts (M00157)
  Phosphate acetyltransferase-acetate kinase pathway, acetyl-CoA => acetate (M00579)
  Leucine biosynthesis, 2-oxoisovalerate => 2-oxoisocaproate (M00432)
  Fatty acid biosynthesis, initiation (M00082)
  Fatty acid biosynthesis, elongation (M00083)
  CAM (Crassulacean acid metabolism), dark (M00168)
  Pyruvate oxidation, pyruvate => acetyl-CoA (M00307)
  Phosphatidylcholine (PC) biosynthesis, PE => PC (M00091)
  Phosphatidylethanolamine (PE) biosynthesis, PA => PS => PE (M00093)
  Arginine biosynthesis, ornithine => arginine (M00844)
  Siroheme biosynthesis, glutamyl-tRNA => siroheme (M00846)
  dTDP-L-Rha biosynthesis, Glc-1P => dTDP-L-Rha (M00793)
  Arginine succinyltransferase pathway, arginine => glutamate (M00879)
  Lipoic acid biosynthesis, plants and bacteria, octanoyl-ACP => dihydrolipoyl-E2/H (M00881)
  Molybdenum cofactor biosynthesis, GTP => molybdenum cofactor (M00880)
  Violacein biosynthesis, tryptophan => violacein (M00808)
  Pyrimidine deoxyribonucleotide biosynthesis, UDP => dTTP (M00938)
  Proline degradation, proline => glutamate (M00970)
  UDP-GlcNAc biosynthesis, prokaryotes, Fru-6P => UDP-GlcNAc (M00909)
  Ubiquinone biosynthesis, O2-independent, prokaryotes, chorismate (+ polyprenyl-PP) => ubiquinol (M00989)
  UDP-MurNAc biosynthesis, Fru-6P => UDP-MurNAc (M00995)
  GDP-L-Fuc biosynthesis, GDP-Man => GDP-L-Fuc (M01016)
  PreQ1 biosynthesis, GTP => 7-Aminomethyl-7-deazaguanine (M00988)
  GDP-D-Rha4N biosynthesis, Fru-6P => GDP-D-Rha4N (M01006)
  UDP-MurNAc biosynthesis, anhMurNAc => UDP-MurNAc (M00996)
  Methylcitrate cycle (M00982)
  GDP-Man biosynthesis, Fru-6P => GDP-Man (M01000)

Related pathways
  Glycolysis / Gluconeogenesis; Citrate cycle (TCA cycle); Pentose phosphate pathway; Pentose and glucuronate interconversions; Fructose and mannose metabolism; Galactose metabolism; Ascorbate and aldarate metabolism; Fatty acid biosynthesis; Fatty acid degradation; Mycolic acid biosynthesis; Ubiquinone and other terpenoid-quinone biosynthesis; Oxidative phosphorylation; Arginine biosynthesis; Purine metabolism; Pyrimidine metabolism; Alanine, aspartate and glutamate metabolism; Glycine, serine and threonine metabolism; Monobactam biosynthesis; Cysteine and methionine metabolism; Valine, leucine and isoleucine degradation; Valine, leucine and isoleucine biosynthesis; Lysine biosynthesis; Lysine degradation; Arginine and proline metabolism; Carbapenem biosynthesis; Histidine metabolism; Tyrosine metabolism; Phenylalanine metabolism; Chlorocyclohexane and chlorobenzene degradation; Benzoate degradation; Fluorobenzoate degradation; Tryptophan metabolism; Phenylalanine, tyrosine and tryptophan biosynthesis; Novobiocin biosynthesis; Staurosporine biosynthesis; beta-Alanine metabolism; Taurine and hypotaurine metabolism; Phosphonate and phosphinate metabolism; Selenocompound metabolism; Cyanoamino acid metabolism; D-Amino acid metabolism; Glutathione metabolism; Starch and sucrose metabolism; Other glycan degradation; Amino sugar and nucleotide sugar metabolism; Streptomycin biosynthesis; Polyketide sugar unit biosynthesis; Acarbose and validamycin biosynthesis; Lipopolysaccharide biosynthesis; Biosynthesis of various nucleotide sugars; Exopolysaccharide biosynthesis; Peptidoglycan biosynthesis; Teichoic acid biosynthesis; Glycerolipid metabolism; Inositol phosphate metabolism; Glycerophospholipid metabolism; alpha-Linolenic acid metabolism; Sphingolipid metabolism; Pyruvate metabolism; Toluene degradation; Chloroalkane and chloroalkene degradation; Naphthalene degradation; Aminobenzoate degradation; Glyoxylate and dicarboxylate metabolism; Nitrotoluene degradation; Propanoate metabolism; Styrene degradation; Butanoate metabolism; C5-Branched dibasic acid metabolism; One carbon pool by folate; Methane metabolism; Carbon fixation by Calvin cycle; Other carbon fixation pathways; Thiamine metabolism; Riboflavin metabolism; Vitamin B6 metabolism; Nicotinate and nicotinamide metabolism; Pantothenate and CoA biosynthesis; Biotin metabolism; Lipoic acid metabolism; Folate biosynthesis; Porphyrin metabolism; Terpenoid backbone biosynthesis; Carotenoid biosynthesis; Pinene, camphor and geraniol degradation; Nitrogen metabolism; Sulfur metabolism; Steroid degradation; Biosynthesis of various plant secondary metabolites; Biosynthesis of unsaturated fatty acids; Biosynthesis of siderophore group nonribosomal peptides
